AGORA2 Streptococcus pneumoniae AP200: Tryptophan metabolism
Organism: Streptococcus pneumoniae AP200
8 reactions and 10 genes.

1. anthranilate synthase, EC 4.1.3.27
   chorismate + L-glutamine → anthranilate + L-glutamate + proton + Pyruvate  (cytosol)
   Genes: 574093.3.1930_1.peg

2. anthranilate phosphoribosyltransferase, EC 2.4.2.18
   anthranilate + 5-Phospho-alpha-D-ribose 1-diphosphate → Diphosphate + N-(5-Phospho-D-ribosyl)anthranilate  (cytosol)
   Genes: 574093.3.1928_5.peg

3. phosphoribosylanthranilate isomerase, EC 5.3.1.24
   N-(5-Phospho-D-ribosyl)anthranilate ⇌ 1-(2-Carboxyphenylamino)-1-deoxy-D-ribulose 5-phosphate  (cytosol)
   Genes: 574093.3.1926_6.peg

4. indole-3-glycerol-phosphate synthase, EC 4.1.1.48
   1-(2-Carboxyphenylamino)-1-deoxy-D-ribulose 5-phosphate + proton → C-(3-Indolyl)-glycerol 3-phosphate + Carbon dioxide + Water  (cytosol)
   Genes: 574093.3.1927_9.peg

5. tryptophan synthase (indoleglycerol phosphate), EC 4.2.1.20
   C-(3-Indolyl)-glycerol 3-phosphate + L-serine → Glyceraldehyde 3-phosphate + Water + L-tryptophan  (cytosol)
   Genes: 574093.3.1924_10.peg or 574093.3.1925_11.peg

6. (1S,2R)-1-C-(indol-3-yl)glycerol 3-phosphate, EC 4.2.1.20
   C-(3-Indolyl)-glycerol 3-phosphate ⇌ Glyceraldehyde 3-phosphate + Indole  (cytosol)
   Genes: SPAP_RS08970 and SPAP_RS08975

7. tryptophan synthase (indole), EC 4.2.1.122, 4.2.1.20
   Indole + L-serine → Water + L-tryptophan  (cytosol)
   Genes: SPAP_RS08975 and SPAP_RS08970

8. anthranilate synthase 2, EC 4.1.3.27
   chorismate + Ammonium → anthranilate + Water + proton + Pyruvate  (cytosol)
   Genes: SPAP_RS08995 and SPAP_RS09000